Cardiolipin Biosynthesis CL(i-12:0/i-17:0/a-21:0/25:0) (SMP0455864)

Organism: Homo sapiens
Category: Metabolite Pathway / Metabolic

Description
Cardiolipin (CL) is an important component of the inner mitochondrial membrane where it constitutes about 20% of the total lipid composition. It is essential for the optimal function of numerous enzymes that are involved in mitochondrial energy metabolism (Wikipedia). Cardiolipin biosynthesis occurs mainly in the mitochondria, but there also exists an alternative synthesis route for CDP-diacylglycerol that takes place in the endoplasmic reticulum. This second route may supplement this pathway. All membrane-localized enzymes are coloured dark green in the image. First, dihydroxyacetone phosphate (or glycerone phosphate) from glycolysis is used by the cytosolic enzyme glycerol-3-phosphate dehydrogenase [NAD(+)] to synthesize sn-glycerol 3-phosphate. Second, the mitochondrial outer membrane enzyme glycerol-3-phosphate acyltransferase esterifies an acyl-group to the sn-1 position of sn-glycerol 3-phosphate to form 1-acyl-sn-glycerol 3-phosphate (lysophosphatidic acid or LPA). Third, the enzyme 1-acyl-sn-glycerol-3-phosphate acyltransferase converts LPA into phosphatidic acid (PA or 1,2-diacyl-sn-glycerol 3-phosphate) by esterifying an acyl-group to the sn-2 position of the glycerol backbone. PA is then transferred to the inner mitochondrial membrane to continue cardiolipin synthesis. Fourth, magnesium-dependent phosphatidate cytidylyltransferase catalyzes the conversion of PA into CDP-diacylglycerol. Fifth, CDP-diacylglycerol--glycerol-3-phosphate 3-phosphatidyltransferase synthesizes phosphatidylglycerophosphate (PGP). Sixth, phosphatidylglycerophosphatase and protein-tyrosine phosphatase dephosphorylates PGP to form phosphatidylglycerol (PG). Last, cardiolipin synthase catalyzes the synthesis of cardiolipin by transferring a phosphatidyl group from a second CDP-diacylglycerol to PG. It requires a divalent metal cation cofactor.

Reactions among these elements
1. Dihydroxyacetone phosphate + NADH => Glycerol 3-phosphate + NAD; enzyme: Glycerol-3-phosphate dehydrogenase [NAD(+)], cytoplasmic (GPD1)
2. Isododecanoyl-CoA + Glycerol 3-phosphate => Coenzyme A + LysoPA(i-12:0/0:0); enzyme: Glycerol-3-phosphate acyltransferase (GPAM)
3. LysoPA(i-12:0/0:0) + Isoheptadecanoyl-CoA => PA(i-12:0/i-17:0) + Coenzyme A; enzyme: 1-Acyl-sn-glycerol-3-phosphate acyltransferase epsilon (AGPAT5)
4. Cytidine triphosphate + PA(i-12:0/i-17:0) => Pyrophosphate + CDP-DG(i-12:0/i-17:0); enzyme: Phosphatidate cytidylyltransferase 2 (CDS2)
5. CDP-DG(i-12:0/i-17:0) + Glycerol 3-phosphate => PGP(i-12:0/i-17:0) + Cytidine monophosphate; enzyme: CDP-diacylglycerol--glycerol-3-phosphate 3-phosphatidyltransferase, mitochondrial (PGS1)

Proteins
Glycerol-3-phosphate dehydrogenase [NAD(+)], cytoplasmic (GPD1, P21695); 1-Acyl-sn-glycerol-3-phosphate acyltransferase epsilon (AGPAT5, Q9NUQ2); Phosphatidate cytidylyltransferase 2 (CDS2, O95674); CDP-diacylglycerol--glycerol-3-phosphate 3-phosphatidyltransferase, mitochondrial (PGS1, Q32NB8); Phosphatidylglycerophosphatase and protein-tyrosine phosphatase 1 (PTPMT1, Q8WUK0); Cardiolipin synthase (CRLS1, Q9UJA2); Glycerol-3-phosphate acyltransferase

Genes in the diagram
GPAM

Metabolites
CDP-DG(i-12:0/i-17:0); Coenzyme A; Cytidine monophosphate; Cytidine triphosphate; Dihydroxyacetone phosphate; Glycerol 3-phosphate; Hydrogen Ion; Isododecanoyl-CoA; Isoheptadecanoyl-CoA; LysoPA(i-12:0/0:0); NAD; NADH; PA(i-12:0/i-17:0); PG(16:0/16:0); PGP(i-12:0/i-17:0); Phosphate; Pyrophosphate; Water

References
PMID 16678169, PMID 21173190, PMID 22409430, PMID 18238778, PMID 24549054, PMID 7772607, PMID 14702039, PMID 17974005